Lactobacillus_SEED_model (SizheQiu/MetaStLbCom): genome-scale metabolic model of an organism or community that the file does not name
File LB_metaG.sbml in the GitHub repository SizheQiu/MetaStLbCom.

The model has 915 reactions, 1089 metabolites and 411 genes. Metabolites by compartment: cytosol_0 935, extracellular_0 154.
The model file names no subsystems; reactions are grouped by the subsystem or pathway that their identifiers have in BiGG, VMH, KEGG or MetaCyc, so a group may be only a fragment of its pathway.

Subsystems (reactions, genes):
- Reactions with no subsystem: 270, 179
- Exchange and demand reactions: 79, 0
- Transport: 76, 33
- Purine metabolism: 47, 36
- Pyrimidine metabolism: 39, 41
- Glycolysis / Gluconeogenesis: 18, 21
- Fatty acid biosynthesis: 18, 4
- Cysteine and methionine metabolism: 16, 17
- Glycine, serine and threonine metabolism: 16, 19
- Porphyrin and chlorophyll metabolism: 15, 2
- Folate biosynthesis: 12, 7
- Amino sugar and nucleotide sugar metabolism: 12, 10
- One carbon pool by folate: 11, 7
- Pantothenate and CoA biosynthesis: 10, 5
- Nicotinate and nicotinamide metabolism: 10, 8
- Glycerophospholipid metabolism: 9, 12
- Terpenoid backbone biosynthesis: 9, 8
- Pentose phosphate pathway: 9, 12
- Alanine, aspartate and glutamate metabolism: 8, 9
- Peptidoglycan biosynthesis: 7, 5
- Galactose metabolism: 7, 8
- Vitamin B6 metabolism: 7, 6
- Pyruvate metabolism: 7, 13
- Fructose and mannose metabolism: 7, 6
- Naphthalene degradation: 7, 4
- Starch and sucrose metabolism: 6, 7
- Streptomycin biosynthesis: 6, 8
- Propanoate metabolism: 6, 7
- Primary bile acid biosynthesis: 6, 4
- Fatty acid elongation: 6, 1
- Anthocyanin biosynthesis: 6, 1
- Ubiquinone and other terpenoid-quinone biosynthesis: 6, 0
- Tryptophan metabolism: 5, 2
- Arginine and proline metabolism: 5, 4
- Pentose and glucuronate interconversions: 5, 5
- Histidine metabolism: 5, 6
- Lysine biosynthesis: 5, 2
- Sphingolipid metabolism: 4, 3
- Atrazine degradation: 4, 3
- Retinol metabolism: 4, 4
- Glyoxylate and dicarboxylate metabolism: 4, 4
- Valine, leucine and isoleucine degradation: 4, 2
- Thiamine metabolism: 4, 6
- Tyrosine metabolism: 4, 6
- Geraniol degradation: 3, 1
- Chloroalkane and chloroalkene degradation: 3, 4
- Drug metabolism - cytochrome P450: 3, 3
- D-Glutamine and D-glutamate metabolism: 3, 1
- Limonene and pinene degradation: 2, 1
- Methane metabolism: 2, 5
- beta-Alanine metabolism: 2, 3
- Phenylalanine, tyrosine and tryptophan biosynthesis: 2, 2
- Ascorbate and aldarate metabolism: 2, 2
- Taurine and hypotaurine metabolism: 2, 2
- Phenylalanine metabolism: 2, 4
- Fatty Acid Degradation: 2, 4
- Steroid biosynthesis: 2, 1
- Riboflavin metabolism: 2, 1
- Carbon fixation in photosynthetic organisms: 2, 2
- Ether lipid metabolism: 2, 1
- superpathway of chorismate metabolism: 2, 1
- Polycyclic aromatic hydrocarbon degradation: 2, 1
- Glutathione metabolism: 2, 3
- D-Alanine metabolism: 2, 2
- Carotenoid biosynthesis: 2, 3
- Glycerolipid metabolism: 2, 4
- Glycosphingolipid biosynthesis - ganglio series: 2, 2
- Zeatin biosynthesis: 2, 1
- Drug metabolism - other enzymes: 2, 2
- S-adenosyl-L-methionine cycle I: 1, 2
- homospermidine biosynthesis: 1, 1
- (aminomethyl)phosphonate degradation: 1, 1
- Tropane, piperidine and pyridine alkaloid biosynthesis: 1, 1
- Phosphonate and phosphinate metabolism: 1, 1
- pyruvate fermentation to opines: 1, 1
- poly(ribitol phosphate) wall teichoic acid biosynthesis I (B. subtilis): 1, 1
- fructan biosynthesis: 1, 1
- glycerol degradation I: 1, 1
- citrate lyase activation: 1, 1
- Clavulanic acid biosynthesis: 1, 1
- Synthesis and degradation of ketone bodies: 1, 1
- succinoglycan biosynthesis: 1, 3
- Lysine degradation: 1, 0
- Butanoate metabolism: 1, 1
- rubber biosynthesis: 1, 1
- Nitrogen metabolism: 1, 1
- sophoraflavanone G biosynthesis: 1, 1
- heterolactic fermentation: 1, 1
- ATP biosynthesis: 1, 5
- Citrate cycle (TCA cycle): 1, 1
- Lipopolysaccharide biosynthesis: 1, 1
- superpathway of methylglyoxal degradation: 1, 3
- lactose degradation II: 1, 1
- Cyanoamino acid metabolism: 1, 1
- aerobic respiration I (cytochrome c): 1, 3
- Metabolism of xenobiotics by cytochrome P450: 1, 3
- L-methionine salvage from L-homocysteine: 1, 2
- vicianin bioactivation: 1, 1
- L-lysine biosynthesis V: 1, 1
- Carbon fixation pathways in prokaryotes: 1, 3
- C5-Branched dibasic acid metabolism: 1, 1
- sedoheptulose bisphosphate bypass: 1, 4
- pentose phosphate pathway (oxidative branch) I: 1, 1
- 2'-deoxymugineic acid phytosiderophore biosynthesis: 1, 1
- Benzoate degradation: 1, 0
- Sulfur metabolism: 1, 0
- L-isoleucine degradation I: 1, 0
- L-leucine degradation I: 1, 0
- enterobacterial common antigen biosynthesis: 1, 0

Biomass reaction GramPositiveBiomass auto biomass: 0.0544956 L-Tryptophan + 0.00793966 GSH + 41.2914 ATP + 0.00180606 Stearoyllipoteichoic acid (n=24), linked, D-alanine substituted + 0.00858713 Diisoheptadecanoylphosphatidylethanolamine + 0.00793966 Spermidine + 0.00793966 Putrescine + 0.00180606 Stearoyllipoteichoic acid (n=24), linked, N-acetyl-D-glucosamine + 0.00793966 2-Demethylmenaquinone 8 + 0.00793966 FAD + 0.00793966 S-Adenosyl-L-methionine + 0.176189 L-Phenylalanine + 0.00793966 Cl- + 0.00793966 Ca2+ + 0.00793966 Mn2+ + DNA replication + 0.00793966 Co2+ + 0.00793966 Calomide + 0.00793966 fe3 + 0.161028 L-Proline + 0.00793966 Zn2+ + 0.00793966 NADP + 0.00793966 K+ + 0.00180606 glycerol teichoic acid (n=45), linked, unsubstituted + 0.261005 L-Glutamine + 0.0134367 dCTP + 0.00858713 Phosphatidylglycerol dioctadecanoyl + 0.00180606 Isoheptadecanoyllipoteichoic acid (n=24), linked, glucose substituted + 0.0134367 dATP + 0.267561 L-Alanine + 0.00793966 Ubiquinone-8 + 0.00793966 Pyridoxal phosphate + Protein biosynthesis + 0.0819482 L-Histidine + 0.00858713 Isoheptadecanoylcardiolipin (B. subtilis) + 0.00180606 Stearoyllipoteichoic acid (n=24), linked, unsubstituted + 0.11104 L-Tyrosine + 0.00180606 glycerol teichoic acid (n=45), linked, glucose substituted + 0.323695 L-Lysine + 0.00793966 5-Methyltetrahydrofolate + 0.186842 L-Threonine + 0.00793966 CoA + 0.193398 L-Arginine + 0.00180606 Anteisoheptadecanoyllipoteichoic acid (n=24), linked, unsubstituted + 0.00793966 10-Formyltetrahydrofolate + 0.00858713 Anteisoheptadecanoylcardiolipin (B. subtilis) + 0.00793966 Cu2+ + 0.148326 L-Asparagine + 0.0134367 dGTP + 0.00793966 Riboflavin + 0.00858713 Stearoylcardiolipin (B. subtilis) + 0.00793966 Mg + 0.00793966 Sulfate + 0.056954 L-Cysteine + 0.00858713 phosphatidylethanolamine dioctadecanoyl + 41.257 H+ + 0.0424026 GTP + 0.00180606 Peptidoglycan polymer (n subunits) + 0.00793966 Siroheme + RNA transcription + 0.00180606 Isoheptadecanoyllipoteichoic acid (n=24), linked, unsubstituted + 0.00180606 tcam + 0.113498 L-Methionine + 0.216753 L-Serine + 0.00858713 Dianteisoheptadecanoylphosphatidylethanolamine + 0.00180606 glycerol teichoic acid (n=45), linked, D-ala substituted + 0.00793966 Heme + 0.00793966 Fe2+ + 0.270429 L-Isoleucine + 0.00793966 ACP + 0.00180606 Anteisoheptadecanoyllipoteichoic acid (n=24), linked, N-acetyl-D-glucosamine + 0.00793966 TPP + 0.307716 L-Valine + 0.0282247 UTP + 0.00180606 Isoheptadecanoyllipoteichoic acid (n=24), linked, N-acetyl-D-glucosamine + 0.00180606 Stearoyllipoteichoic acid (n=24), linked, glucose substituted + 0.0261242 CTP + 0.261005 L-Glutamate + 0.0134367 TTP + 0.00180606 Bactoprenyl diphosphate + 0.34746 L-Leucine + 0.00180606 Anteisoheptadecanoyllipoteichoic acid (n=24), linked, D-alanine substituted + 0.148326 L-Aspartate + 0.409331 Glycine + 0.00858713 Dianteisoheptadecanoylphosphatidylglycerol + 0.00858713 Diisoheptadecanoylphosphatidylglycerol + 0.00180606 Anteisoheptadecanoyllipoteichoic acid (n=24), linked, glucose substituted + 0.00793966 NAD + 0.00180606 Isoheptadecanoyllipoteichoic acid (n=24), linked, D-alanine substituted + 0.00793966 Tetrahydrofolate + 0.00793966 Menaquinone 8 => 45.354 H2O + 0.00793966 Dimethylbenzimidazole + 0.00722423 Peptidoglycan polymer (n-1 subunits) + 0.00793966 apo-ACP + 41.257 ADP + 0.00793966 Cobinamide + 41.2491 Phosphate + 0.184893 PPi + Biomass